KBase model GCF_000006685.1: Tryptophan metabolism
Organism: Chlamydia muridarum str. Nigg
4 reactions.
The model file names no subsystems; reactions are grouped by the subsystem or pathway that their identifiers have in BiGG, VMH, KEGG or MetaCyc, so a group may be only a fragment of its pathway.

- L-Alanine + H+ + Anthranilate => H2O + L-Kynurenine in the cytosol. L-Kynurenine hydrolase (EC 3.7.1.3), no gene assigned. KEGG R00987.
- Formate + H+ + L-Kynurenine => H2O + N-Formylkynurenine in the cytosol. N-Formyl-L-kynurenine amidohydrolase (EC 3.5.1.9), no gene assigned. KEGG R01959.
- N-Formylkynurenine => O2 + L-Tryptophan in the cytosol. L-tryptophan:oxygen 2,3-oxidoreductase (decyclizing) (EC 1.13.11.11, 1.13.11.52), no gene assigned. KEGG R00678.
- NH3 + Pyruvate + indol => H2O + L-Tryptophan in the cytosol. L-tryptophan indole-lyase (deaminating; pyruvate-forming) (EC 4.1.99.1), no gene assigned. KEGG R00673.